lane121s003964_megahit (franciscozorrilla/soil_auxo), a genome-scale metabolic model of an organism or community that the file does not name: subsystems with one or two reactions
The model file names no subsystems; reactions are grouped by the subsystem or pathway that their identifiers have in BiGG, VMH, KEGG or MetaCyc, so a group may be only a fragment of its pathway.

1. 2 succinyl 6 hydroxy 2 4 cyclohexadiene 1 carboxylate synthase, EC 2.2.1.9, 2.5.1.64, 4.1.1.71, 4.1.3.-, 4.2.99.20
   2-Oxoglutarate + H+ + Isochorismate <-> 2-Succinyl-6-hydroxy-2,4-cyclohexadiene-1-carboxylate + CO2 + Pyruvate  (cytosol)
   Genes: k141_69_flag_0_multi_326_6397_len_235644_247
2. AMMQLT8_2
   2-Demethylmenaquinol 8 + S-Adenosyl-L-methionine -> S-Adenosyl-L-homocysteine + 3 H+ + Menaquinone 8  (cytosol)
Subsystem: Ubiquinone and other terpenoid-quinone biosynthesis

1. 3-Aminopropanoate 2-oxoglutarate aminotransferase
   2-Oxoglutarate + Beta-Alanine <-> L-Glutamate + Malonate semialdehyde  (cytosol)
2. A4GA
   4-Aminobutanoate + Glyoxylate -> Glycine + Succinic semialdehyde  (cytosol)
Subsystem: Alanine, aspartate and glutamate metabolism

1. 3 Hydroxyacyl ACPCoA Transacylase
   (R)-3-Hydroxyoctanoyl-[acyl-carrier protein] + CoA <-> Acyl carrier protein + (R)-Hydroxyoctanoyl-CoA  (cytosol)
2. 3R  3 Hydroxyacyl CoANADP oxidoreductase, EC 1.1.1.36
   3-Oxooctanoyl-CoA + H+ + NADPH <-> (R)-Hydroxyoctanoyl-CoA + NADP+  (cytosol)
Subsystem: PHAs Metabolism

1. 3-oxoadipate CoA-transferase, EC 2.8.3.6
   3-Oxoadipate + Succinyl-CoA -> 3-Oxoadipyl-CoA + Succinate  (cytosol)
   Genes: k141_37_flag_0_multi_311_3333_len_968611_881 and k141_37_flag_0_multi_311_3333_len_968611_882
Subsystem: Aromatic Compounds Degradation, B Ketoadipate pathway

1. 3-oxoadipyl-CoA thiolase, EC 2.3.1.16, 2.3.1.174
   CoA + 3-Oxoadipyl-CoA -> Acetyl-CoA + Succinyl-CoA  (cytosol)
Subsystem: Benzoate degradation

1. 4-Aminobutyraldehyde:NAD+ oxidoreductase, EC 1.2.1.3
   4-Aminobutanal + H2O + NADP+ <-> 4-Aminobutanoate + 2 H+ + NADPH  (cytosol)
Subsystem: Urea cycle and metabolism of amino groups

1. 4 hydroxy benzyl alcohol dehydrogenase
   4-Hydroxy-benzyl alcohol + NAD+ <-> 4-Hydroxybenzaldehyde + H+ + NADH  (cytosol)
Subsystem: Cofactor and Prosthetic Group Biosynthesis, Thiamine Metabolism

1. Acetoin dehydrogenase
   R Acetoin + CoA + NAD+ -> Acetaldehyde + Acetyl-CoA + H+ + NADH  (cytosol)
   Genes: k141_69_flag_0_multi_326_6397_len_235644_83 or (k141_73_flag_0_multi_308_3876_len_1381611_273 and k141_73_flag_0_multi_308_3876_len_1381611_274 and k141_73_flag_0_multi_308_3876_len_1381611_275)
Subsystem: Alternate Carbon, Butanediol Metabolism

1. MNXR85327, EC 3.5.1.90
   Adenosyl cobinamide + H2O <-> Adenosyl-cobyric acid + 1-Aminopropan-2-ol  (cytosol)
Subsystem: Vitamins & Cofactor Biosynthesis

1. ADPglucose diphosphatase, EC 3.6.1.13, 3.6.1.21, 3.6.1.9
   ADPglucose + H2O -> AMP + D-Glucose 1-phosphate + 2 H+  (cytosol)
2. Sulfate adenylyltransferase, EC 2.7.7.4
   ATP + H+ + Sulfate -> Adenosine 5'-phosphosulfate + Diphosphate  (cytosol)
   Genes: k141_73_flag_0_multi_308_3876_len_1381611_1213
Subsystem: Nucleotides

1. Phosphoribosylaminoimidazole carboxylase  ATP dependent
   5-amino-1-(5-phospho-D-ribosyl)imidazole + ATP + CO2 + H2O -> 5-amino-1-(5-phospho-D-ribosyl)imidazole-4-carboxylate + ADP + 2 H+ + Phosphate  (cytosol)
   Genes: k141_46_flag_0_multi_320_8833_len_65932_64 and k141_46_flag_0_multi_320_8833_len_65932_65
Subsystem: Purine metabolism (De novo)

1. Alcohol dehydrogenase Propanal, EC 1.1.1.1, 1.1.1.2, 1.1.1.202, 1.1.1.21, 1.1.1.51
   H+ + NADH + Propanal <-> NAD+ + 1-Propanol  (cytosol)
   Genes: k141_46_flag_0_multi_320_8833_len_65932_4 or k141_73_flag_0_multi_308_3876_len_1381611_1057
Subsystem: 1 2 Propanediol Catabolism

1. Aldehyde dehydrogenase  formaldehyde  NAD, EC 1.2.1.46
   Formaldehyde + H2O + NAD+ -> Formate + 2 H+ + NADH  (cytosol)
   Genes: k141_37_flag_0_multi_311_3333_len_968611_30 or k141_37_flag_0_multi_311_3333_len_968611_422 or k141_69_flag_0_multi_326_6397_len_235644_86
Subsystem: Redox Metabolism

1. ALDH_1
   H2O + (S)-Methylmalonate semialdehyde + NAD+ <-> 2 H+ + Methylmalonate + NADH  (cytosol)
2. GCDH
   Glutaryl-CoA mitochondria <-> Crotonoyl-CoA + CO2 + H+  (cytosol)
Subsystem: Lysine degradation

1. Anthranilate synthase 2, EC 4.1.3.27
   Chorismate + Ammonium -> Anthranilate + H2O + H+ + Pyruvate  (cytosol)
   Genes: k141_37_flag_0_multi_311_3333_len_968611_538 and k141_37_flag_0_multi_311_3333_len_968611_539
Subsystem: Phenylalanine, tyrosine and tryptophan biosynthesis

1. Adenosine 5'-phosphosulfate reductase;, EC 1.8.4.10
   Adenosine 5'-phosphosulfate + Reduced thioredoxin -> AMP + 2 H+ + Sulfite + Oxidized thioredoxin  (cytosol)
   Genes: k141_73_flag_0_multi_308_3876_len_1381611_1214
2. Thiosulfate Reductase, EC 2.8.1.3
   Oxidized glutathione + Hydrogen sulfide + Sulfite -> 2 Reduced glutathione + Thiosulfate  (cytosol)
Subsystem: Sulfur metabolism

1. L-arginine transport via ABC system, EC 3.6.3.21
   L-Arginine [extracellular space] + ATP [cytosol] + H2O [cytosol] -> ADP [cytosol] + L-Arginine [cytosol] + H+ [cytosol] + Phosphate [cytosol]
   Genes: k141_73_flag_0_multi_308_3876_len_1381611_739 and k141_73_flag_0_multi_308_3876_len_1381611_740 and k141_73_flag_0_multi_308_3876_len_1381611_741
2. L-threonine transport via ABC system
   ATP [cytosol] + H2O [cytosol] + L-Threonine [extracellular space] -> ADP [cytosol] + H+ [cytosol] + Phosphate [cytosol] + L-Threonine [cytosol]
   Genes: k141_73_flag_0_multi_308_3876_len_1381611_496 and k141_73_flag_0_multi_308_3876_len_1381611_498 and k141_73_flag_0_multi_308_3876_len_1381611_499 and k141_73_flag_0_multi_308_3876_len_1381611_500 and k141_73_flag_0_multi_308_3876_len_1381611_501
Subsystem: ATP-driven transport

1. Arsenate reductase (thioredoxin), EC 1.20.4.1, 1.20.4.4
   Arsenate + Reduced thioredoxin + 2 H+ -> Arsenite + H2O + Oxidized thioredoxin  (cytosol)
   Genes: k141_69_flag_0_multi_326_6397_len_235644_59
Subsystem: arsenate detoxification II

1. Catalase, EC 1.11.1.21, 1.11.1.6
   2 Hydrogen peroxide -> 2 H2O + O2  (cytosol)
   Genes: k141_59_flag_0_multi_321_9768_len_331806_165 or k141_77_flag_1_multi_352_9859_len_598219_50 or k141_77_flag_1_multi_352_9859_len_598219_542
2. Superoxide dismutase, EC 1.15.1.1
   2 H+ + 2 Superoxide anion -> Hydrogen peroxide + O2  (cytosol)
   Genes: k141_73_flag_0_multi_308_3876_len_1381611_641 or k141_73_flag_0_multi_308_3876_len_1381611_804
Subsystem: ROS Detoxification

1. Choline dehydrogenase, EC 1.1.1.1
   Choline + NAD+ -> Betaine aldehyde + H+ + NADH  (cytosol)
   Genes: k141_73_flag_0_multi_308_3876_len_1381611_1057
Subsystem: Other Amino Acid Metabolism

1. Choline dehydrogenase  FAD dependent, EC 1.1.99.1
   Choline + FAD -> Betaine aldehyde + FADH2  (cytosol)
   Genes: k141_73_flag_0_multi_308_3876_len_1381611_1057
Subsystem: Other function

1. Cyanide sulfurtransferase, EC 2.8.1.1
   Hydrogen cyanide + Thiosulfate -> H+ + Sulfite + Thiocyanate  (cytosol)
   Genes: k141_73_flag_0_multi_308_3876_len_1381611_678
Subsystem: Sulfite metabolism

1. DCPDPS
   Farnesyl diphosphate + 7 Isopentenyl diphosphate -> (E,E,E,E,E,E,E,Z,Z) Decaprenyl diphosphate + 7 Diphosphate  (cytosol)
2. UDPDPS2
   (E,E,E,E,E,E,E,Z,Z) Decaprenyl diphosphate + Isopentenyl diphosphate + H+ -> Diphosphate + Undecaprenyl diphosphate  (cytosol)
Subsystem: Polyprenyl Metabolism

1. Dihydroneopterin aldolase
   Dihydroneopterin -> 2 Amino 4 hydroxy 6 hydroxymethyl 7 8 dihydropteridine + Glycolaldehyde  (cytosol)
   Genes: k141_52_flag_0_multi_355_8391_len_53096_5
2. Dihydropteroate synthase
   2 Amino 4 hydroxy 6 hydroxymethyl 7 8 dihydropteridine + 4-Aminobenzoate -> Dihydropteroate + H2O  (cytosol)
   Genes: k141_52_flag_0_multi_355_8391_len_53096_6
Subsystem: Folate biosynthesis

1. GTP cyclohydrolase II
   GTP + 3 H2O -> 2 5 Diamino 6 hydroxy 4 5 phosphoribosylamino pyrimidine + Formate + 2 H+ + Diphosphate  (cytosol)
   Genes: k141_59_flag_0_multi_321_9768_len_331806_86 or k141_77_flag_1_multi_352_9859_len_598219_481
2. Diaminohydroxyphosphoribosylaminopyrimidine deaminase
   2 5 Diamino 6 hydroxy 4 5 phosphoribosylamino pyrimidine + H2O + H+ -> 5-Amino-6-(5'-phosphoribosylamino)uracil + Ammonium  (cytosol)
   Genes: k141_77_flag_1_multi_352_9859_len_598219_482
Subsystem: Riboflavin metabolism

1. Fatty acid synthase  n C100, EC 2.3.1.85
   3 H+ + Malonyl CoA + 2 NADPH + Octanoate (n-C8:0) -> CO2 + CoA + Decanoate (n-C10:0) + H2O + 2 NADP+  (cytosol)
2. Fatty acid synthase  n C120, EC 2.3.1.85
   Decanoate (n-C10:0) + 3 H+ + Malonyl CoA + 2 NADPH -> CO2 + CoA + Dodecanoate (n-C12:0) + H2O + 2 NADP+  (cytosol)
Subsystem: Fatty Acid Metabolism

1. D Fructose 1 phosphate D glyceraldehyde 3 phosphate lyase, EC 4.1.2.13
   D-Fructose 1-phosphate <-> Dihydroxyacetone phosphate + D-Glyceraldehyde  (cytosol)
   Genes: k141_37_flag_0_multi_311_3333_len_968611_936 or k141_77_flag_1_multi_352_9859_len_598219_166
2. D sorbitol dehydrogenase  D fructose producing, EC 1.1.1.14, 1.1.1.15
   NAD+ + D-Sorbitol -> D-Fructose + H+ + NADH  (cytosol)
Subsystem: Fructose and mannose metabolism

1. Formate dehydrogenase, EC 1.2.1.2
   Formate + NAD+ -> CO2 + NADH  (cytosol)
   Genes: (k141_59_flag_0_multi_321_9768_len_331806_78 and k141_77_flag_1_multi_352_9859_len_598219_384) or (k141_73_flag_0_multi_308_3876_len_1381611_1174 and k141_77_flag_1_multi_352_9859_len_598219_384) or (k141_77_flag_1_multi_352_9859_len_598219_382 and k141_77_flag_1_multi_352_9859_len_598219_384)
Subsystem: Methane metabolism

1. Ferripyoverdine complex formation  P putida KT2440 specific
   Iron (Fe3+) + Pyoverdine P putida specific <-> Ferrypyoverdine P putida KT2440 specific  (extracellular space)
   Genes: none (spontaneous)
Subsystem: Iron uptake and metabolism

1. FRD5, EC 1.3.99.1
   Fumarate + Menaquinol 6 -> Menaquinone 6 + Succinate  (cytosol)
2. Pyruvate carboxylase, EC 6.4.1.1
   ATP + Bicarbonate + Pyruvate -> ADP + H+ + Oxaloacetate + Phosphate  (cytosol)
   Genes: k141_37_flag_0_multi_311_3333_len_968611_557 or k141_73_flag_0_multi_308_3876_len_1381611_1035 or k141_73_flag_0_multi_308_3876_len_1381611_1036
Subsystem: TCA cycle

1. Aldose 1-epimerase (galactose), EC 5.1.3.3
   Beta D-Galactose -> D-Galactose  (cytosol)
   Genes: k141_37_flag_0_multi_311_3333_len_968611_371
Subsystem: Galactose metabolism

1. GALt2_3
   Beta D-Galactose [extracellular space] + H+ [extracellular space] -> Beta D-Galactose [cytosol] + H+ [cytosol]
2. D sorbitol transport in via proton symport
   H+ [extracellular space] + D-Sorbitol [extracellular space] -> H+ [cytosol] + D-Sorbitol [cytosol]
   Genes: k141_77_flag_1_multi_352_9859_len_598219_69
Subsystem: Secondary transporters

1. Glycine cleavage complex, EC 2.1.2.10
   S Aminomethyldihydrolipoylprotein CH6NS2X + 5,6,7,8-Tetrahydrofolate -> Dihydrolipolprotein H2S2X + 5,10-Methylenetetrahydrofolate + Ammonium  (cytosol)
   Genes: k141_73_flag_0_multi_308_3876_len_1381611_675
Subsystem: One carbon pool by folate

1. GDOCBIK
   Adenosyl cobinamide + GTP <-> Adenosyl cobinamide phosphate + GDP + H+  (cytosol)
Subsystem: Vitamin B12 and protoheme metabolism

1. Glyoxylate oxidase
   Glyoxylate + H2O + NAD+ -> 2 H+ + NADH + Oxalate  (cytosol)
   Genes: k141_37_flag_0_multi_311_3333_len_968611_30 or k141_37_flag_0_multi_311_3333_len_968611_422 or k141_69_flag_0_multi_326_6397_len_235644_86
2. Serine-glyoxilate aminotransferase, EC 2.6.1.45
   Glyoxylate + L-Serine <-> Glycine + Hydroxypyruvate  (cytosol)
Subsystem: Glyoxylate and dicarboxylate metabolism

1. Glyoxalase I; Ni-dependent, EC 4.4.1.5
   (R)-S-Lactoylglutathione <-> Reduced glutathione + Methylglyoxal  (cytosol)
   Genes: k141_77_flag_1_multi_352_9859_len_598219_555
Subsystem: Calvin cycle/Pentose phosphate pathway

1. Glutathione peroxidase, EC 1.11.1.9
   2 Reduced glutathione + Hydrogen peroxide -> Oxidized glutathione + 2 H2O  (extracellular space)
   Genes: k141_73_flag_0_multi_308_3876_len_1381611_948
Subsystem: Glutathione metabolism

1. Aldose 1-epimerase, EC 5.1.3.3
   Alpha D-glucose <-> D-Glucose  (cytosol)
   Genes: k141_37_flag_0_multi_311_3333_len_968611_371
Subsystem: Carbohydrate Metabolism

1. 2-hydroxyhepta-2,4-diene-1,7-dioate isomerase
   2-Hydroxyhepta-2-4-dienedioate <-> 2-Oxohept-3-ene-1,7-dioate  (cytosol)
   Genes: k141_37_flag_0_multi_311_3333_len_968611_309
2. 2-oxo-hept-3-ene-1,7-dioate hydratase, EC 4.2.1.-
   2-Oxohept-3-ene-1,7-dioate + H2O -> 2,4-Dihydroxyhept-2-enedioate  (cytosol)
   Genes: k141_48_flag_0_multi_447_7951_len_52502_21
Subsystem: Tyrosine metabolism

1. Hydroxymethylglutaryl-CoA lyase, EC 4.1.3.4
   Hydroxymethylglutaryl CoA -> Acetoacetate + Acetyl-CoA  (cytosol)
   Genes: k141_73_flag_0_multi_308_3876_len_1381611_1037
Subsystem: Terpenoid backbone biosynthesis

1. Isocitrate transport inout via proton symport
   H+ [extracellular space] + Isocitrate [extracellular space] -> H+ [cytosol] + Isocitrate [cytosol]
   Genes: k141_37_flag_0_multi_311_3333_len_968611_136
Subsystem: ICIT transport

1. IPPT
   ADP + Propanoyl phosphate <-> ATP + Isovalerate  (cytosol)
2. SR5
   Glycine betaine + Phosphate + Reduced thioredoxin + H+ -> Acetyl phosphate + H2O + Trimethylamine + Oxidized thioredoxin  (cytosol)
Subsystem: Stickland Reaction

1. B-ketoacyl synthetase (palmitate, n-C16:0), EC 2.3.1.41, 2.3.1.85
   Acetyl-CoA + 20 H+ + 7 Malonyl CoA + 14 NADPH -> 7 CO2 + 8 CoA + 6 H2O + Hexadecanoate (n-C16:0) + 14 NADP+  (cytosol)
   Genes: (k141_37_flag_0_multi_311_3333_len_968611_320 and k141_37_flag_0_multi_311_3333_len_968611_341 and k141_37_flag_0_multi_311_3333_len_968611_654 and k141_37_flag_0_multi_311_3333_len_968611_655) or (k141_37_flag_0_multi_311_3333_len_968611_320 and k141_37_flag_0_multi_311_3333_len_968611_654 and k141_37_flag_0_multi_311_3333_len_968611_655 and k141_59_flag_0_multi_321_9768_len_331806_305 and k141_77_flag_1_multi_352_9859_len_598219_218)
Subsystem: Fatty acid elongation

1. Potassium transport out via proton antiport
   H+ [extracellular space] + Potassium [cytosol] -> H+ [cytosol] + Potassium [extracellular space]
   Genes: k141_77_flag_1_multi_352_9859_len_598219_486 or k141_77_flag_1_multi_352_9859_len_598219_487 or k141_77_flag_1_multi_352_9859_len_598219_489 or k141_77_flag_1_multi_352_9859_len_598219_490 or k141_77_flag_1_multi_352_9859_len_598219_491 or k141_77_flag_1_multi_352_9859_len_598219_492
Subsystem: Channel-type facilitator

1. Maltose 6  phosphate glucosidase, EC 3.2.1.122
   H2O + Maltose 6'-phosphate <-> D-Glucose 6-phosphate + D-Glucose  (cytosol)
2. Alpha glucosidase, EC 3.2.1.20
   H2O + Maltose -> 2 D-Glucose  (cytosol)
   Genes: k141_77_flag_1_multi_352_9859_len_598219_410
Subsystem: Starch and sucrose metabolism

1. Manose epimerase
   D-Mannose <-> D-Glucose  (cytosol)
Subsystem: Alternate Carbon

1. METRR
   L-Methionine <-> D-Methionine  (cytosol)
Subsystem: Cysteine and methionine metabolism

1. Myo Inositol 1 phosphate synthase, EC 5.5.1.4
   D-Glucose 6-phosphate -> 1D-myo-Inositol 1-phosphate  (cytosol)
Subsystem: Inositol phosphate metabolism

1. NAPRTase (rev), EC 2.4.2.11
   H+ + Nicotinate + 5-Phospho-alpha-D-ribose 1-diphosphate <-> Nicotinate D-ribonucleotide + Diphosphate  (cytosol)
   Genes: k141_73_flag_0_multi_308_3876_len_1381611_1043
Subsystem: Nicotinate and nicotinamide metabolism

1. NDH 1
   3 H+ [cytosol] + Menaquinone 6 [cytosol] + NADPH [cytosol] -> 2 H+ [extracellular space] + Menaquinol 6 [cytosol] + NADP+ [cytosol]
   Genes: k141_77_flag_1_multi_352_9859_len_598219_197 and k141_77_flag_1_multi_352_9859_len_598219_199 and k141_77_flag_1_multi_352_9859_len_598219_201 and k141_77_flag_1_multi_352_9859_len_598219_204
Subsystem: Respiratory chain

1. Nitrate transport, extracellular
   Nitrate [extracellular space] <-> Nitrate [cytosol]
Subsystem: NO3 transport

1. Nucleoside-triphosphatase (ATP), EC 3.6.1.15, 3.6.1.3, 3.6.1.5, 3.6.1.8, 3.6.3.1, 3.6.3.10, 3.6.3.11, 3.6.3.12, 3.6.3.14, 3.6.3.15, 3.6.3.16, 3.6.3.17, 3.6.3.18, 3.6.3.19, 3.6.3.2, 3.6.3.20, 3.6.3.21, 3.6.3.22, 3.6.3.23, 3.6.3.24, 3.6.3.25, 3.6.3.26, 3.6.3.27, 3.6.3.28, 3.6.3.29, 3.6.3.3, 3.6.3.30, 3.6.3.31, 3.6.3.32, 3.6.3.33, 3.6.3.34, 3.6.3.35, 3.6.3.36, 3.6.3.37, 3.6.3.38, 3.6.3.39, 3.6.3.4, 3.6.3.40, 3.6.3.41, 3.6.3.42, 3.6.3.43, 3.6.3.44, 3.6.3.46, 3.6.3.47, 3.6.3.48, 3.6.3.49, 3.6.3.5, 3.6.3.50, 3.6.3.51, 3.6.3.52, 3.6.3.53, 3.6.3.54, 3.6.3.6, 3.6.3.7, 3.6.3.8, 3.6.3.9, 3.6.4.1, 3.6.4.10, 3.6.4.11, 3.6.4.12, 3.6.4.13, 3.6.4.2, 3.6.4.3, 3.6.4.4, 3.6.4.5, 3.6.4.6, 3.6.4.7, 3.6.4.8, 3.6.4.9
   ATP + H2O -> ADP + H+ + Phosphate  (cytosol)
   Genes: k141_37_flag_0_multi_311_3333_len_968611_642 or k141_73_flag_0_multi_308_3876_len_1381611_594
2. ATP maintenance requirement, EC 3.6.1.15, 3.6.1.3, 3.6.1.5
   ATP + H2O -> ADP + H+ + Phosphate  (cytosol)
Subsystem: Biomass and maintenance functions

1. OPET decarboxylase
   5-Carboxy-2-oxohept-3-enedioate + H+ -> 2-Hydroxyhepta-2-4-dienedioate + CO2  (cytosol)
   Genes: k141_37_flag_0_multi_311_3333_len_968611_309
Subsystem: Aromatic Acid Breakdown

1. Oxalate decarboxylase, EC 4.1.1.2
   H+ + Oxalate -> CO2 + Formate  (cytosol)
   Genes: k141_48_flag_0_multi_447_7951_len_52502_23 or k141_73_flag_0_multi_308_3876_len_1381611_1143
Subsystem: Photorespiration/Glyoxylate Degredation

1. PC2DHG
   Dihydrosirohydrochlorin + NADP+ -> H+ + NADPH + Sirohydrochlorin  (cytosol)
Subsystem: Porphyrin and chlorophyll metabolism

1. Purine nucleoside phosphorylase, EC 2.4.2.1
   Phosphate + N Ribosylnicotinamide <-> H+ + Nicotinamide + Alpha-D-Ribose 1-phosphate  (cytosol)
   Genes: k141_73_flag_0_multi_308_3876_len_1381611_784 or k141_73_flag_0_multi_308_3876_len_1381611_991
Subsystem: NAD Metabolism

1. Pseudouridylate synthase
   Alpha-D-Ribose 5-phosphate + Uracil -> H2O + Pseudouridine 5 phosphate  (cytosol)
   Genes: k141_37_flag_0_multi_311_3333_len_968611_616
Subsystem: Translation

1. Pyridoxal kinase
   ATP + Pyridoxal -> ADP + Pyridoxal 5'-phosphate + H+  (cytosol)
2. Hydrogen peroxide reductase (thioredoxin), EC 1.11.1.15, 1.11.1.16
   Hydrogen peroxide + Reduced thioredoxin -> 2 H2O + Oxidized thioredoxin  (cytosol)
   Genes: k141_59_flag_0_multi_321_9768_len_331806_323 or (k141_32_flag_0_multi_1022_6821_len_14303_5 and k141_59_flag_0_multi_321_9768_len_331806_323) or (k141_37_flag_0_multi_311_3333_len_968611_76 and k141_59_flag_0_multi_321_9768_len_331806_323) or (k141_73_flag_0_multi_308_3876_len_1381611_262 and k141_73_flag_0_multi_308_3876_len_1381611_805)
Subsystem: Cofactor and Prosthetic Group Metabolism

1. Sucrose-phosphate phosphatase, EC 3.1.3.24
   H2O + Sucrose 6-phosphate -> Phosphate + Sucrose  (cytosol)
Subsystem: Glycogen and sucrose metabolism

1. Succinyl-coA reductase (NADPH), EC 1.2.1.76
   H+ + NADPH + Succinyl-CoA <-> CoA + NADP+ + Succinic semialdehyde  (cytosol)
   Genes: k141_59_flag_0_multi_321_9768_len_331806_61
Subsystem: Oxidoreduction of electron transfer metabolites

1. Thiaminase, EC 3.5.99.2
   H2O + Thiamin -> 4-Amino-5-hydroxymethyl-2-methylpyrimidine + 4-Methyl-5-(2-hydroxyethyl)-thiazole + H+  (cytosol)
   Genes: k141_37_flag_0_multi_311_3333_len_968611_428
Subsystem: Thiamine metabolism

1. Tryptophan transaminase, EC 2.6.1.27
   2-Oxoglutarate + L-Tryptophan <-> L-Glutamate + Indolepyruvate  (cytosol)
   Genes: k141_69_flag_0_multi_326_6397_len_235644_229
Subsystem: Tryptophan metabolism

1. UDP-N-acetyl-D-glucosamine 2-epimerase (Hydrolysis), EC 3.2.1.183, 5.1.3.14, 5.1.3.7
   H2O + UDP-N-acetyl-D-glucosamine <-> N-Acetyl-D-mannosamine + H+ + UDP  (cytosol)
   Genes: k141_77_flag_1_multi_352_9859_len_598219_185
2. UDP-N-acetylglucosamine 4-epimerase, EC 5.1.3.2, 5.1.3.7
   UDP-N-acetyl-D-glucosamine <-> UDP-N-acetyl-D-galactosamine  (cytosol)
   Genes: k141_73_flag_0_multi_308_3876_len_1381611_511
Subsystem: Aminosugar metabolism

1. Urease, EC 3.5.1.5
   H2O + 2 H+ + Urea -> CO2 + 2 Ammonium  (cytosol)
   Genes: (k141_37_flag_0_multi_311_3333_len_968611_213 and k141_37_flag_0_multi_311_3333_len_968611_215) or (k141_37_flag_0_multi_311_3333_len_968611_214 and k141_37_flag_0_multi_311_3333_len_968611_218) or (k141_37_flag_0_multi_311_3333_len_968611_213 and k141_37_flag_0_multi_311_3333_len_968611_214 and k141_37_flag_0_multi_311_3333_len_968611_215)
Subsystem: UREA CYCLE

1. Xylanase (endo-acting) (extracellular)
   H2O + Xylan (8 backbone units, 2 glcur side chain) -> 2 Xylan (4 backbone units, 1 glcur side chain)  (extracellular space)
   Genes: k141_48_flag_0_multi_447_7951_len_52502_24
Subsystem: Xylan Metabolism